Fluorobenzoate degradation in Escherichia coli KTE225
Subsystem of AGORA2 Escherichia coli KTE225, a genome-scale metabolic model of Escherichia coli KTE225, version 2.01. It holds 3 reactions and 1 gene.

1. 3-fluorocyclohexadiene-cis,cis-1,2-diol-1-carboxylate:NAD+oxidoreductase (decarboxylating) (3FCHDCOR)
   3-Fluorocyclohexadiene-cis,cis-1,2-diol-1-carboxylate + Nicotinamide adenine dinucleotide → 3-Fluorocatechol + Carbon dioxide + Nicotinamide adenine dinucleotide - reduced  (cytosol)
   Genes: WP_000347633.1

2. 4-fluorocyclohexadiene-cis,cis-1,2-diol-1-carboxylate:NAD+oxidoreductase (decarboxylating) (4FCHDCOR)
   4-Fluorocyclohexadiene-cis,cis-1,2-diol-1-carboxylate + Nicotinamide adenine dinucleotide ⇌ 4-Fluorocatechol + Carbon dioxide + Nicotinamide adenine dinucleotide - reduced  (cytosol)
   Genes: WP_000347633.1

3. 5-Fluorocyclohexadiene-cis,cis-1,2-diol-1-carboxylate:NAD+oxidoreductase (decarboxylating) (5FCHDCOR)
   5-Fluorocyclohexadiene-cis,cis-1,2-diol-1-carboxylate + Nicotinamide adenine dinucleotide ⇌ 4-Fluorocatechol + Carbon dioxide + Nicotinamide adenine dinucleotide - reduced  (cytosol)
   Genes: WP_000347633.1